blankName (saracardoso/Metabolic_Models): Phenylalanine, tyrosine and tryptophan biosynthesis
Organism: Homo sapiens
106 reactions and 109 genes.

reaction | equation | compartment | EC | gene rule | PMID
MAR03940 | O2 + phenylalanine + tetrahydrobiopterin => dihydrobiopterin + H2O + tyrosine | cytosol | 1.14.16.1 | PAH | 3298976, 4074362 Closed in the default model.
MAR06728 | O2 + tetrahydrobiopterin + tyrosine => dihydrobiopterin + H2O + L-dopa | cytosol | 1.14.16.2 | TH | - Closed in the default model.
MAR06730 | L-dopa + SAM => 3-O-methyldopa + H+ + SAH | cytosol | 2.1.1.6 | COMT or LRRC51 or TOMT | 12075857
MAR06731 | H+ + L-dopa => CO2 + dopamine | cytosol | 4.1.1.28 | DDC | - Closed in the default model.
MAR06741 | ascorbate + dopamine + O2 => dehydroascorbic acid + H2O + noradrenaline | cytosol | 1.14.17.1 | DBH | - Closed in the default model.
MAR06742 | 4,6,7-trihydroxy-1,2,3,4-tetrahydroisoquinoline + H2O <=> formaldehyde + noradrenaline | cytosol | - | - | 8891913
MAR06743 | noradrenaline + SAM => adrenaline + H+ + SAH | cytosol | 2.1.1.28 | PNMT | -
MAR06745 | adrenaline + H2O + O2 => 3,4-dihydroxymandelaldehyde + H2O2 + methylamine | cytosol | 1.4.3.4 | MAOB or MAOA | -
MAR06753 | 3,4-dihydroxymandelaldehyde + H2O + NAD+ => 3,4-dihydroxymandelate + 2 H+ + NADH | cytosol | 1.2.1.5 | ALDH3B1 or ALDH3A1 or ALDH3B2 or ALDH1A3 | 10424772, 11958479, 3466164 Closed in the default model.
MAR06755 | 3,4-dihydroxymandelate + SAM <=> H+ + SAH + vanillylmandelate | cytosol | 2.1.1.6 | COMT or LRRC51 or TOMT | -
MAR06754 | 3,4-dihydroxymandelaldehyde + H2O + NADP+ => 3,4-dihydroxymandelate + 2 H+ + NADPH | cytosol | 1.2.1.5 | ALDH3B1 or ALDH3A1 or ALDH3B2 or ALDH1A3 | 11790142, 12604221
MAR06756 | 3,4-dihydroxymandelaldehyde + H+ + NADH <=> 3,4-dihydroxyphenylethyleneglycol + NAD+ | cytosol | 1.1.1.1 | ADHFE1 or ADH6 or ADH1A or ADH7 or ADH1B or ADH5 or ADH4 or ADH1C | -
MAR06746 | adrenaline + SAM => H+ + L-metanephrine + SAH | cytosol | 2.1.1.6 | COMT or LRRC51 or TOMT | -
MAR06747 | H2O + L-metanephrine + O2 => 3-methoxy-4-hydroxyphenylglycolaldehyde + H2O2 + methylamine | cytosol | 1.4.3.4 | MAOB or MAOA | - Closed in the default model.
MAR06748 | 3-methoxy-4-hydroxyphenylglycolaldehyde + H2O + NAD+ => 2 H+ + NADH + vanillylmandelate | cytosol | 1.2.1.5 | ALDH3B1 or ALDH3A1 or ALDH3B2 or ALDH1A3 | 17379813, 18621017 Closed in the default model.
MAR06749 | 3-methoxy-4-hydroxyphenylglycolaldehyde + H2O + NADP+ => 2 H+ + NADPH + vanillylmandelate | cytosol | 1.2.1.5 | ALDH3B1 or ALDH3A1 or ALDH3B2 or ALDH1A3 | 17379813, 18621017 Closed in the default model.
MAR06750 | noradrenaline + SAM => H+ + normetanephrine + SAH | cytosol | 2.1.1.6 | COMT or LRRC51 or TOMT | -
MAR06751 | H2O + normetanephrine + O2 => 3-methoxy-4-hydroxyphenylglycolaldehyde + H+ + H2O2 + NH3 | cytosol | 1.4.3.4 | MAOB or MAOA | - Closed in the default model.
MAR06752 | H2O + noradrenaline + O2 => 3,4-dihydroxymandelaldehyde + H+ + H2O2 + NH3 | cytosol | 1.4.3.4 | MAOB or MAOA | -
MAR06758 | dopamine + H2O + O2 => 3,4-dihydroxyphenylacetaldehyde + H+ + H2O2 + NH3 | cytosol | 1.4.3.4, 1.4.3.6, 1.4.3.21, 1.4.3.22 | AOC1 or MAOB or AOC3 or AOC2 or MAOA | -
MAR06760 | 3,4-dihydroxyphenylacetaldehyde + H2O + NAD+ => 3,4-dihydroxyphenylacetate + 2 H+ + NADH | cytosol | 1.2.1.5 | ALDH3B1 or ALDH3A1 or ALDH3B2 or ALDH1A3 | - Closed in the default model.
MAR06762 | 3,4-dihydroxyphenylacetate + SAM => H+ + homovanillate + SAH | cytosol | 2.1.1.6 | COMT or LRRC51 or TOMT | -
MAR06761 | 3,4-dihydroxyphenylacetaldehyde + H2O + NADP+ => 3,4-dihydroxyphenylacetate + 2 H+ + NADPH | cytosol | 1.2.1.5 | ALDH3B1 or ALDH3A1 or ALDH3B2 or ALDH1A3 | - Closed in the default model.
MAR06763 | dopamine + SAM => 3-methoxytyramine + H+ + SAH | cytosol | 2.1.1.6 | COMT or LRRC51 or TOMT | -
MAR06764 | 3-methoxytyramine + H2O + O2 => 3-methoxy-4-hydroxyphenylacetaldehyde + H+ + H2O2 + NH3 | cytosol | 1.4.3.4 | MAOB or MAOA | - Closed in the default model.
MAR06766 | 3-methoxy-4-hydroxyphenylacetaldehyde + H2O + NAD+ => 2 H+ + homovanillate + NADH | cytosol | 1.2.1.5 | ALDH3B1 or ALDH3A1 or ALDH3B2 or ALDH1A3 | 17379813, 18621017 Closed in the default model.
MAR06767 | 3-methoxy-4-hydroxyphenylacetaldehyde + H2O + NADP+ => 2 H+ + homovanillate + NADPH | cytosol | 1.2.1.5 | ALDH3B1 or ALDH3A1 or ALDH3B2 or ALDH1A3 | 1898068 Closed in the default model.
MAR06765 | 3-methoxytyramine + acetaldehyde => H2O + N-methylsalsolinol | cytosol | - | - | 8891913, 10556560, 8891913, 8891913, 10556560, 10556560 Closed in the default model.
MAR06808 | dopamine + H2O2 => dopamine-O-quinone + 2 H2O | cytosol | 1.11.1.7 | PRDX6 or EPX or PXDN or PXDNL or LPO | 9164836 Closed in the default model.
MAR06811 | 5-S-glutathionyl-dopamine <=> dopamine-O-quinone + GSH | cytosol | 2.5.1.18 | MGST1 or GSTO2 or GSTP1 or MGST2 or GSTT2 or GSTZ1 or GSTT2B or GSTM1 or GSTM5 or GSTM3 or MGST3 or GSTO1 or HPGDS or GSTM4 or GSTA4 or GSTA3 or GSTA5 or GSTK1 or GSTM2 or GSTA1 or GSTA2 | 9164836, 10903891
MAR06813 | dopamine-O-quinone + H2O2 => dopaminochrome + H+ + 2 H2O | cytosol | 1.11.1.7, 1.11.1.8, 1.11.2.2 | MPO or TPO or PRDX6 or EPX or LPO | - Closed in the default model.
MAR06817 | dopaminochrome + H+ + NADPH => leukoaminochrome + NADP+ | cytosol | 1.6.5.5 | CRYZ | 9164836 Closed in the default model.
MAR06883 | 5-S-glutathionyl-L-dopa <=> GSH + L-dopaquinone | cytosol | 2.5.1.18 | MGST1 or GSTO2 or GSTP1 or MGST2 or GSTT2 or GSTZ1 or GSTT2B or GSTM1 or GSTM5 or GSTM3 or MGST3 or GSTO1 or HPGDS or GSTM4 or GSTA4 or GSTA3 or GSTA5 or GSTK1 or GSTM2 or GSTA1 or GSTA2 | 10903891, 10903891, 10903891, 10903891
MAR06876 | 2-carboxy-2,3-dihydro-5,6-dihydroxyindole + L-dopaquinone => L-dopa + L-dopachrome | cytosol | - | - | 11744399 Closed in the default model.
MAR06888 | L-dopachrome => 5,6-dihydroxyindole-2-carboxylate | cytosol | 5.3.3.12 | DCT | - Closed in the default model.
MAR06729 | 2 H+ + O2 + tyrosine => H2O + L-dopa | cytosol | 1.14.18.1 | TYR | -
MAR06768 | AKG + tyrosine => 4-hydroxyphenylpyruvate + glutamate | cytosol | 2.6.1.1, 2.6.1.5, 2.6.1.57 | GOT1 or GOT2 or TAT | 15865, 3207426, 4396841, 7719646, 7999802
MAR06772 | 4-hydroxyphenylpyruvate + O2 => CO2 + homogentisate | cytosol | 1.13.11.27 | HPD | 2014797, 3037254, 4627454 Closed in the default model.
MAR06774 | homogentisate + O2 => 4-maleylacetoacetate + H+ | cytosol | 1.13.11.5 | HGD | 7705358, 9244427
MAR06776 | 4-maleylacetoacetate => fumarylacetoacetate | cytosol | 5.2.1.2 | GSTZ1 | -
MAR06778 | fumarylacetoacetate + H2O => acetoacetate + fumarate + H+ | cytosol | 3.7.1.2 | FAH | 8364576
MAR06782 | 4-hydroxyphenylpyruvate + H+ + NADH => 4-hydroxyphenyllactate + NAD+ | cytosol | 1.1.1.222, 1.1.1.237 | - | -
MAR06783 | 4-hydroxyphenyllactate => 4-coumarate + H2O | cytosol | - | - | -
MAR06784 | 4-coumarate + ATP + CoA => 4-coumaroyl-CoA + AMP + PPi | cytosol | 6.2.1.12 | - | -
MAR06785 | 4-coumaroyl-CoA + CoA + H2O + NAD+ => 4-hydroxybenzoyl-CoA + acetyl-CoA + H+ + NADH | cytosol | - | - | -
MAR06786 | 4-hydroxybenzoyl-CoA + H2O => 4-hydroxybenzoate + CoA + H+ | cytosol | 3.1.2.23 | - | -
MAR04222 | 4-hydroxy-2-quinolinecarboxylic acid + glutamate + H2O <=> AKG + kynurenine | cytosol | 2.6.1.7 | AADAT or KYAT3 or KYAT1 | 10756023, 10756023
MAR04244 | 3-hydroxy-L-kynurenine + AKG => 4-(2-amino-3-hydroxyphenyl)-2,4-dioxobutanoate + glutamate | cytosol | 2.6.1.7 | AADAT or KYAT3 or KYAT1 | 1017797 Closed in the default model.
MAR04245 | 4-(2-amino-3-hydroxyphenyl)-2,4-dioxobutanoate => H2O + xanthurenate | cytosol | - | - | 18124509, 6027578 Closed in the default model.
MAR04246 | 3-hydroxy-L-kynurenine + AKG <=> glutamate + H2O + xanthurenate | cytosol | 2.6.1.7 | AADAT or KYAT3 or KYAT1 | 10559215, 8908429
MAR06725 | AKG + phenylalanine <=> glutamate + phenylpyruvate | cytosol | 2.6.1.1, 2.6.1.5, 2.6.1.57 | GOT1 or GOT2 or TAT | -
MAR06726 | O2 + phenylpyruvate => 2-hydroxyphenylacetate + CO2 | cytosol | 1.13.11.27 | HPD | -
MAR04220 | 3-hydroxy-L-kynurenine + H2O + NADP+ <=> H+ + kynurenine + NADPH + O2 | cytosol | 1.14.13.9 | KMO | -
MAR04224 | H2O + kynurenine => alanine + anthranilate + H+ | cytosol | 3.7.1.3 | KYNU | 12850267, 2243296, 2732805, 377059, 501446, 6027578, 6466295 Closed in the default model.
MAR06720 | 2 H+ + kynurenine + UDP-glucuronate => 3-hydroxykynurenine-O-beta-D-glucoside + UDP | cytosol | - | - | -
MAR06721 | 3-hydroxykynurenine-O-beta-D-glucoside + NADH => 4-(2-amino-3-hydroxyphenyl)-4-oxobutanoic acid-O-glucoside + NAD+ + NH3 | cytosol | 3.5.4.- | - | 10409626
MAR06770 | H2O + O2 + tyrosine => 4-hydroxyphenylpyruvate + H+ + H2O2 + NH3 | cytosol | 1.4.3.2 | IL4I1 | 15865, 3207426, 4396841, 7719646, 7999802
MAR06787 | H+ + tyrosine => CO2 + tyramine | cytosol | 4.1.1.28 | DDC | -
MAR06789 | H2O + O2 + tyramine => 4-hydroxyphenylacetaldehyde + H+ + H2O2 + NH3 | cytosol | 1.4.3.4, 1.4.3.21 | AOC1 or MAOB or AOC3 or AOC2 or MAOA | -
MAR06790 | 4-hydroxyphenylacetaldehyde + H2O + NAD+ => 4-hydroxyphenylacetate + 2 H+ + NADH | cytosol | 1.2.1.5 | ALDH3B1 or ALDH3A1 or ALDH3B2 or ALDH1A3 | - Closed in the default model.
MAR06791 | 4-hydroxyphenylacetaldehyde + H2O + NADP+ => 4-hydroxyphenylacetate + 2 H+ + NADPH | cytosol | 1.2.1.5 | ALDH3B1 or ALDH3A1 or ALDH3B2 or ALDH1A3 | -
MAR06874 | O2 + tyrosine => H2O + L-dopaquinone | cytosol | 1.14.18.1 | TYR | - Closed in the default model.
MAR04214 | O2 + tryptophan => L-formylkynurenine | cytosol | 1.13.11.11, 1.13.11.52 | IDO1 or TDO2 or IDO2 | 10564724, 446865, 7514170
MAR04216 | H2O + L-formylkynurenine => formate + H+ + kynurenine | cytosol | 3.5.1.49, 3.5.1.9 | AFMID | -
MAR04218 | H2O + L-formylkynurenine => alanine + formylanthranilate + H+ | cytosol | 3.7.1.3 | KYNU | 11354681, 162555, 17334708, 1772066
MAR04219 | formylanthranilate + H2O => anthranilate + formate + H+ | cytosol | 3.5.1.9 | AFMID | 4140137, 4190298
MAR04225 | 3-hydroxy-L-kynurenine + H2O => 3-hydroxyanthranilate + alanine | cytosol | 3.7.1.3 | KYNU | -
MAR04231 | 2-amino-3-carboxymuconate semialdehyde + H+ => 2-aminomuconate semialdehyde + CO2 | cytosol | 4.1.1.45 | ACMSD | 12140278
MAR04232 | 2-aminomuconate semialdehyde <=> H+ + H2O + picolinic acid | cytosol | - | - | 9291104
MAR04233 | 2-aminomuconate semialdehyde + H2O + NAD+ => 2-aminomuconate + 2 H+ + NADH | cytosol | 1.2.1.32 | - | - Closed in the default model.
MAR04235 | 2-aminomuconate + H2O + NADPH => 2-oxoadipate + NADP+ + NH3 | cytosol | 1.5.1.- | - | - Closed in the default model.
MAR04242 | glutaryl-CoA + H+ + ubiquinone => CO2 + crotonyl-CoA + ubiquinol | mitochondria | 1.3.8.6 | GCDH | 3081514
MAR04243 | FAD + glutaryl-CoA + H+ => CO2 + crotonyl-CoA + FADH2 | mitochondria | 1.3.8.6 | GCDH | -
MAR06707 | H+ + tryptophan => CO2 + tryptamine | cytosol | 4.1.1.28 | DDC | -
MAR06713 | H2O + O2 + tryptamine => H+ + H2O2 + indole-3-acetaldehyde + NH3 | cytosol | 1.4.3.4, 1.4.3.22 | AOC1 or MAOB or MAOA | -
MAR06714 | H2O + indole-3-acetaldehyde + NAD+ => 2 H+ + indoleacetate + NADH | cytosol | 1.2.1.3 | ALDH3A2 or ALDH2 or ALDH1B1 or ALDH9A1 or ALDH7A1 | -
MAR06716 | 5-hydroxy-L-tryptophan + O2 => 5-hydroxy-N-formylkynurenine | cytosol | 1.13.11.52 | IDO1 or IDO2 | -
MAR06717 | 5-hydroxy-N-formylkynurenine + H2O => 5-hydroxykynurenine + formate + H+ | cytosol | 3.5.1.9 | AFMID | -
MAR06718 | 5-hydroxykynurenine + H+ => 5-hydroxykynurenamine + CO2 | cytosol | 4.1.1.28 | DDC | -
MAR06719 | 5-hydroxykynurenamine + O2 => 4,6-dihydroxyquinoline + H+ + H2O2 + NH3 | cytosol | 1.4.3.4 | MAOB or MAOA | -
MAR06734 | H2O + salsolinol => acetaldehyde + dopamine | cytosol | - | - | 8891913, 10556560, 8891913, 10556560, 8891913, 10556560 Closed in the default model.
MAR06736 | salsolinol + SAM => H+ + N-methylsalsolinol + SAH | cytosol | 2.1.1.6 | COMT or LRRC51 or TOMT | 10556560, 8891913, 10556560, 8891913, 10556560, 8891913, 10556560, 8891913
MAR06738 | H2O + salsolinol-1-carboxylate => dopamine + pyruvate | cytosol | - | - | 10556560, 10556560, 8891914, 8891914, 8891914, 10556560 Closed in the default model.
MAR06740 | salsolinol-1-carboxylate => 1,2-dehydrosalsolinol + CO2 + 2 H+ | cytosol | 4.1.1.28 | DDC | 10556560, 8891913, 10556560, 8891913, 10556560, 8891913, 10556560, 8891913 Closed in the default model.
MAR06807 | 6,7-dihydroxy-1,2,3,4-tetrahydroisoquinoline + H2O => dopamine + formaldehyde | cytosol | - | - | 8891913 Closed in the default model.
MAR06849 | 3,5-diiodo-L-thyronine + NADPH <=> 3-monoiodo-L-thyronine + iodide + NADP+ | endoplasmic reticulum | 1.97.1.10 | DIO2 or DIO1 | -
MAR06841 | 3,5-diiodo-L-thyronine + iodide + NADP+ <=> NADPH + triiodothyronine | endoplasmic reticulum | 1.97.1.10 | DIO2 or DIO1 | -
MAR06875 | 2-carboxy-2,3-dihydro-5,6-dihydroxyindole + H+ => L-dopaquinone | cytosol | - | - | 11744399 Closed in the default model.
MAR06877 | 5-S-cysteinyldopa => cysteine + L-dopaquinone | cytosol | - | - | 8931873, 8819121, 8819121, 8931873, 8819121, 8931873 Closed in the default model.
MAR07628 | O2 + phenylalanine => 2-phenylacetamide + CO2 + H2O | cytosol | 1.11.1.7 | PRDX6 or EPX or PXDN or PXDNL or LPO | -
MAR07756 | 2-phenylacetamide + H2O => H+ + NH3 + phenylacetate | cytosol | 3.5.1.4 | FAAH2 | -
MAR08794 | ATP + CoA + phenylacetate => AMP + phenylacetyl-CoA + PPi | cytosol | - | - | -
MAR08795 | glutamine + phenylacetyl-CoA => CoA + phenylacetylglutamine | cytosol | - | - | -
MAR08796 | glycine + phenylacetyl-CoA => CoA + H+ + phenylacetylglycine | cytosol | 2.3.1.13 | GLYAT | - Closed in the default model.
MAR08539 | O2 + phenylalanine + tetrahydrobiopterin => 4alpha-hydroxytetrahydrobiopterin + tyrosine | cytosol | 1.14.16.1 | PAH | - Closed in the default model.
MAR06826 | 3,3-diiodo-L-thyronine + iodide + NADP+ <=> NADPH + triiodothyronine | cytosol | 1.97.1.10, 1.97.1.11 | DIO3 or DIO2 or DIO1 | -
MAR06854 | iodide + NADP+ + triiodothyronine <=> NADPH + thyroxine | cytosol | 1.97.1.10 | DIO2 or DIO1 | -
MAR06829 | 3,3-diiodo-L-thyronine + PAPS => 3,3-diiodo-L-thyronine-4-O-sulfate + H+ + PAP | cytosol | 2.8.2.- | NDST1 or UST or CHST10 or CHST8 or SULT4A1 or CHST5 or HS6ST1 or NDST4 or CHST4 or CHST7 or HS2ST1 or CHST9 or GAL3ST2 or NDST3 or NDST2 or HS6ST2 or SULT1B1 or CHST2 or GAL3ST3 or CHST6 or HS6ST3 or GAL3ST4 or SULT1C4 or SULT1C2 | 10199779, 9463486, 8767510, 11397879, 12039030 Closed in the default model.
MAR06831 | 3,3-diiodo-L-thyronine-4-O-sulfate + H2O => 3,3-diiodo-L-thyronine + H+ + sulfate | cytosol | 3.1.6.2 | STS | 8767510, 2765556, 7263841, 11861502, 3988241 Closed in the default model.
MAR06834 | 3,3-diiodo-L-thyronine + iodide + NADP+ <=> NADPH + reverse triiodthyronine | cytosol | 1.97.1.10 | DIO2 or DIO1 | -
MAR06838 | PAPS + reverse triiodthyronine => 3,5,3-triiodothyronine-4-sulfate + H+ + PAP | cytosol | 2.8.2.- | SULT1B1 or SULT1C2 | 10199779, 9463486, 8767510, 11397879, 12039030 Closed in the default model.
MAR06839 | 3,5,3-triiodothyronine-4-sulfate + H2O => H+ + reverse triiodthyronine + sulfate | cytosol | 3.1.6.2 | STS | 3988241, 8767510, 2765556, 7263841, 11861502 Closed in the default model.
MAR06844 | 3,5-diiodo-L-thyronine + PAPS => 3,5-diiodo-L-thyronine-4-O-sulfate + H+ + PAP | cytosol | 2.8.2.- | SULT1B1 or SULT1C2 | 10199779, 9463486, 8767510, 11397879, 12039030 Closed in the default model.
MAR06845 | 3,5-diiodo-L-thyronine-4-O-sulfate + H2O => 3,5-diiodo-L-thyronine + H+ + sulfate | cytosol | 3.1.6.2 | STS | 3988241, 8767510, 2765556, 7263841, 11861502 Closed in the default model.
MAR06850 | 3-monoiodo-L-thyronine + PAPS => 3-monoiodo-L-thyronine-4-O-sulfate + H+ + PAP | cytosol | 2.8.2.- | SULT1B1 or SULT1C2 | 10199779, 9463486, 8767510, 11397879, 12039030 Closed in the default model.
MAR06851 | 3-monoiodo-L-thyronine-4-O-sulfate + H2O => 3-monoiodo-L-thyronine + H+ + sulfate | cytosol | 3.1.6.2 | STS | 3988241, 8767510, 2765556, 7263841, 11861502 Closed in the default model.

Genes: PAH, IDO1, TDO2, IDO2, AFMID, KYNU, KMO, AADAT, KYAT3, KYAT1, ACMSD, GCDH, DDC, AOC1, MAOB, MAOA, ALDH3A2, ALDH2, ALDH1B1, ALDH9A1, ALDH7A1, GOT1, GOT2, TAT, HPD, TH, TYR, COMT, LRRC51, TOMT, DBH, PNMT, ALDH3B1, ALDH3A1, ALDH3B2, ALDH1A3, ADHFE1, ADH6, ADH1A, ADH7, ADH1B, ADH5, ADH4, ADH1C, AOC3, AOC2, IL4I1, HGD, GSTZ1, FAH, PRDX6, EPX, PXDN, PXDNL, LPO, MGST1, GSTO2, GSTP1, MGST2, GSTT2, GSTT2B, GSTM1, GSTM5, GSTM3, MGST3, GSTO1, HPGDS, GSTM4, GSTA4, GSTA3, GSTA5, GSTK1, GSTM2, GSTA1, GSTA2, MPO, TPO, CRYZ, DIO3, DIO2, DIO1, NDST1, UST, CHST10, CHST8, SULT4A1, CHST5, HS6ST1, NDST4, CHST4, CHST7, HS2ST1, CHST9, GAL3ST2, NDST3, NDST2, HS6ST2, SULT1B1, CHST2, GAL3ST3, CHST6, HS6ST3, GAL3ST4, SULT1C4, SULT1C2, STS, DCT, FAAH2, GLYAT